# Carbon metabolism - Nodularia sphaerocarpa
KEGG pathway nsph01200
Organism: Nodularia sphaerocarpa (Prokaryotes > Bacteria > Cyanobacteriota > Nodularia)
Projected from a reference pathway through KEGG orthologs, so not all of it need apply to this organism.
Class: Pathway map

Carbon metabolism is the most basic aspect of life. This map presents an overall view of central carbon metabolism, where the number of carbons is shown for each compound denoted by a circle, excluding a cofactor (CoA, CoM, THF, or THMPT) that is replaced by an asterisk. The map contains carbon utilization pathways of glycolysis (map00010), pentose phosphate pathway (map00030), and citrate cycle (map00020), and six known carbon fixation pathways (map00710 and map00720) as well as some pathways of methane metabolism (map00680). The six carbon fixation pathways are: (1) reductive pentose phosphate cycle (Calvin cycle) in plants and cyanobacteria that perform oxygenic photosynthesis, (2) reductive citrate cycle in photosynthetic green sulfur bacteria and some chemolithoautotrophs, (3) 3-hydroxypropionate bi-cycle in photosynthetic green nonsulfur bacteria, two variants of 4-hydroxybutyrate pathways in Crenarchaeota called (4) hydroxypropionate-hydroxybutyrate cycle and (5) dicarboxylate-hydroxybutyrate cycle, and (6) reductive acetyl-CoA pathway in methanogenic bacteria.

## Reductive pentose phosphate cycle (Calvin cycle) (module M00165, complete in this genome)
1. CO2 + D-Ribulose 1,5-bisphosphate => 3-Phospho-D-glycerate. D-Ribulose 1,5-bisphosphate + CO2 + H2O <=> 2 3-Phospho-D-glycerate (R00024, EC 4.1.1.39). Catalysed by ribulose-bisphosphate carboxylase large chain: cbbL (BDGGKGIB_03458); ribulose-bisphosphate carboxylase small chain: cbbS (BDGGKGIB_03460).
2. 3-Phospho-D-glycerate <=> 3-Phospho-D-glyceroyl phosphate. ATP + 3-Phospho-D-glycerate <=> ADP + 3-Phospho-D-glyceroyl phosphate (R01512, EC 2.7.2.3). Catalysed by phosphoglycerate kinase: pgk (BDGGKGIB_02846).
3. 3-Phospho-D-glyceroyl phosphate <=> D-Glyceraldehyde 3-phosphate. D-Glyceraldehyde 3-phosphate + Orthophosphate + NAD+ <=> 3-Phospho-D-glyceroyl phosphate + NADH + H+ (R01061, EC 1.2.1.12, 1.2.1.59). Catalysed by glyceraldehyde 3-phosphate dehydrogenase (phosphorylating): gap1 (BDGGKGIB_01614); glyceraldehyde-3-phosphate dehydrogenase (NAD(P)+) (phosphorylating): gap2 (BDGGKGIB_01000). Alternatively: D-Glyceraldehyde 3-phosphate + Orthophosphate + NADP+ <=> 3-Phospho-D-glyceroyl phosphate + NADPH + H+ (R01063, EC 1.2.1.59). Catalysed by glyceraldehyde-3-phosphate dehydrogenase (NAD(P)+) (phosphorylating): gap2.
4. D-Glyceraldehyde 3-phosphate <=> Glycerone phosphate (R01015, EC 5.3.1.1). Catalysed by triosephosphate isomerase (TIM): tpiA (BDGGKGIB_00848).
5. D-Glyceraldehyde 3-phosphate + Glycerone phosphate <=> D-Fructose 1,6-bisphosphate. D-Fructose 1,6-bisphosphate <=> Glycerone phosphate + D-Glyceraldehyde 3-phosphate (R01068, EC 4.1.2.13). Catalysed by fructose-bisphosphate aldolase, class II: fda (BDGGKGIB_04112); fructose-bisphosphate aldolase, class I: fbaB (BDGGKGIB_00275).
6. D-Fructose 1,6-bisphosphate => D-Fructose 6-phosphate. D-Fructose 1,6-bisphosphate + H2O <=> D-Fructose 6-phosphate + Orthophosphate (R00762, EC 3.1.3.11). Catalysed by fructose-1,6-bisphosphatase I: fbp_2 (BDGGKGIB_00888); fructose-1,6-bisphosphatase II / sedoheptulose-1,7-bisphosphatase: BDGGKGIB_02279.
7. D-Fructose 6-phosphate + D-Glyceraldehyde 3-phosphate <=> D-Erythrose 4-phosphate + D-Xylulose 5-phosphate (R01067, EC 2.2.1.1). Catalysed by transketolase: tkt_1 (BDGGKGIB_00086), tkt_2 (BDGGKGIB_01636).
8. D-Erythrose 4-phosphate + Glycerone phosphate => Sedoheptulose 1,7-bisphosphate. Sedoheptulose 1,7-bisphosphate <=> Glycerone phosphate + D-Erythrose 4-phosphate (R01829, EC 4.1.2.13). Catalysed by fructose-bisphosphate aldolase, class II: fda; fructose-bisphosphate aldolase, class I: fbaB.
9. From the product of step 7: D-Erythrose 4-phosphate + D-Fructose 6-phosphate <=> Sedoheptulose 7-phosphate + D-Glyceraldehyde 3-phosphate. Sedoheptulose 7-phosphate + D-Glyceraldehyde 3-phosphate <=> D-Erythrose 4-phosphate + D-Fructose 6-phosphate (R08575, EC 2.2.1.2). Catalysed by transaldolase: tal_1 (BDGGKGIB_00887), tal_2 (BDGGKGIB_01613).
10. From the product of step 8: Sedoheptulose 1,7-bisphosphate => Sedoheptulose 7-phosphate. Sedoheptulose 1,7-bisphosphate + H2O <=> Sedoheptulose 7-phosphate + Orthophosphate (R01845, EC 3.1.3.11, 3.1.3.37). Catalysed by fructose-1,6-bisphosphatase II / sedoheptulose-1,7-bisphosphatase: BDGGKGIB_02279.
11. Sedoheptulose 7-phosphate + D-Glyceraldehyde 3-phosphate <=> D-Ribose 5-phosphate + D-Xylulose 5-phosphate (R01641, EC 2.2.1.1). Catalysed by transketolase: tkt_1, tkt_2.
12. D-Ribose 5-phosphate <=> D-Ribulose 5-phosphate (R01056, EC 5.3.1.6). Catalysed by ribose 5-phosphate isomerase A: rpiA (BDGGKGIB_01952).
13. From the product of step 11: D-Xylulose 5-phosphate <=> D-Ribulose 5-phosphate. D-Ribulose 5-phosphate <=> D-Xylulose 5-phosphate (R01529, EC 5.1.3.1). Catalysed by ribulose-phosphate 3-epimerase: rpe (BDGGKGIB_04330).
14. D-Ribulose 5-phosphate => D-Ribulose 1,5-bisphosphate. ATP + D-Ribulose 5-phosphate <=> ADP + D-Ribulose 1,5-bisphosphate (R01523, EC 2.7.1.19). Catalysed by phosphoribulokinase: prk_1 (BDGGKGIB_02385), prk_2 (BDGGKGIB_03133).

## Glycolysis (Embden-Meyerhof pathway), glucose => pyruvate (module M00001, complete in this genome)
1. alpha-D-Glucose => alpha-D-Glucose 6-phosphate. ATP + alpha-D-Glucose <=> ADP + alpha-D-Glucose 6-phosphate (R01786, EC 2.7.1.2). Catalysed by glucokinase: glk (BDGGKGIB_03927); glucokinase: glkA_1 (BDGGKGIB_02242), glkA_2 (BDGGKGIB_02388). Alternatively: Polyphosphate + alpha-D-Glucose <=> Polyphosphate + alpha-D-Glucose 6-phosphate (R02189, EC 2.7.1.63). Catalysed by polyphosphate glucokinase: ppgK (BDGGKGIB_04486).
2. alpha-D-Glucose 6-phosphate <=> D-Fructose 6-phosphate (R13199, EC 5.3.1.9). Catalysed by glucose-6-phosphate isomerase: pgi (BDGGKGIB_02270).
3. D-Fructose 6-phosphate => D-Fructose 1,6-bisphosphate. ATP + D-Fructose 6-phosphate <=> ADP + D-Fructose 1,6-bisphosphate (R00756, EC 2.7.1.11). Catalysed by ATP-dependent phosphofructokinase / diphosphate-dependent phosphofructokinase: pfp (BDGGKGIB_03330).
4. D-Fructose 1,6-bisphosphate <=> Glycerone phosphate + D-Glyceraldehyde 3-phosphate. Reaction R01068 (fda, fbaB), as in step 5 of module M00165.
5. Glycerone phosphate <=> D-Glyceraldehyde 3-phosphate. Reaction R01015 (tpiA), as in step 4 of module M00165.
6. D-Glyceraldehyde 3-phosphate <=> 3-Phospho-D-glyceroyl phosphate. Reaction R01061 (gap1, gap2), as in step 3 of module M00165. Alternatively: Reaction R01063 (gap2), as in step 3 of module M00165.
7. 3-Phospho-D-glyceroyl phosphate <=> 3-Phospho-D-glycerate. Reaction R01512 (pgk), as in step 2 of module M00165.
8. 3-Phospho-D-glycerate <=> 2-Phospho-D-glycerate. 2-Phospho-D-glycerate <=> 3-Phospho-D-glycerate (R01518, EC 5.4.2.12). Catalysed by 2,3-bisphosphoglycerate-independent phosphoglycerate mutase: gpmI (BDGGKGIB_02657).
9. 2-Phospho-D-glycerate <=> Phosphoenolpyruvate. 2-Phospho-D-glycerate <=> Phosphoenolpyruvate + H2O (R00658, EC 4.2.1.11). Catalysed by enolase 1/2/3: eno (BDGGKGIB_03286).
10. Phosphoenolpyruvate => Pyruvate. ATP + Pyruvate <=> ADP + Phosphoenolpyruvate (R00200, EC 2.7.1.40). Catalysed by pyruvate kinase: pyk (BDGGKGIB_00663).

## Pentose phosphate pathway (Pentose phosphate cycle) (module M00004, complete in this genome)
1. beta-D-Glucose 6-phosphate => D-Glucono-1,5-lactone 6-phosphate. beta-D-Glucose 6-phosphate + NADP+ <=> D-Glucono-1,5-lactone 6-phosphate + NADPH + H+ (R02736, EC 1.1.1.363, 1.1.1.49). Catalysed by glucose-6-phosphate 1-dehydrogenase: zwf2 (BDGGKGIB_00886). Alternatively: beta-D-Glucose 6-phosphate + NAD+ <=> D-Glucono-1,5-lactone 6-phosphate + NADH + H+ (R10907, EC 1.1.1.363). Catalysed by glucose-6-phosphate 1-dehydrogenase: zwf2.
2. D-Glucono-1,5-lactone 6-phosphate => 6-Phospho-D-gluconate. D-Glucono-1,5-lactone 6-phosphate + H2O <=> 6-Phospho-D-gluconate (R02035, EC 3.1.1.31). Catalysed by 6-phosphogluconolactonase: pgl (BDGGKGIB_00217).
3. 6-Phospho-D-gluconate => D-Ribulose 5-phosphate. 6-Phospho-D-gluconate + NADP+ <=> D-Ribulose 5-phosphate + CO2 + NADPH + H+ (R01528, EC 1.1.1.44). Catalysed by 6-phosphogluconate dehydrogenase: gnd (BDGGKGIB_02786). Alternatively: 6-Phospho-D-gluconate + NAD+ <=> D-Ribulose 5-phosphate + CO2 + NADH + H+ (R10221, EC 1.1.1.343). Catalysed by 6-phosphogluconate dehydrogenase: gnd.
4. D-Ribulose 5-phosphate <=> D-Xylulose 5-phosphate. Reaction R01529 (rpe), as in step 13 of module M00165.
5. From the product of step 3: D-Ribulose 5-phosphate <=> D-Ribose 5-phosphate. Reaction R01056 (rpiA), as in step 12 of module M00165.
6. D-Ribose 5-phosphate + D-Xylulose 5-phosphate <=> Sedoheptulose 7-phosphate + D-Glyceraldehyde 3-phosphate. Reaction R01641 (tkt_1, tkt_2), as in step 11 of module M00165.
7. Sedoheptulose 7-phosphate + D-Glyceraldehyde 3-phosphate <=> D-Erythrose 4-phosphate + D-Fructose 6-phosphate. Reaction R08575 (tal_1, tal_2), as in step 9 of module M00165.
8. D-Erythrose 4-phosphate + D-Xylulose 5-phosphate <=> D-Fructose 6-phosphate + D-Glyceraldehyde 3-phosphate. Reaction R01067 (tkt_1, tkt_2), as in step 7 of module M00165.
9. D-Fructose 6-phosphate <=> alpha-D-Glucose 6-phosphate. Reaction R13199 (pgi), as in step 2 of module M00001.
10. alpha-D-Glucose 6-phosphate <=> beta-D-Glucose 6-phosphate (R02739, EC 5.3.1.9). Catalysed by glucose-6-phosphate isomerase: pgi.

## Glycine cleavage system (module M00621, complete in this genome)
1. Glycine + Lipoylprotein <=> [Protein]-S8-aminomethyldihydrolipoyllysine + CO2 (R03425, EC 1.4.4.2). Catalysed by glycine cleavage system P protein (glycine dehydrogenase): gcvP (BDGGKGIB_01106).
2. [Protein]-S8-aminomethyldihydrolipoyllysine + Tetrahydrofolate <=> Dihydrolipoylprotein + 5,10-Methylenetetrahydrofolate + Ammonia (R04125, EC 2.1.2.10). Catalysed by glycine cleavage system T protein (aminomethyltransferase): gcvT_1 (BDGGKGIB_01104).
3. Dihydrolipoylprotein => Lipoylprotein. Dihydrolipoylprotein + NAD+ <=> Lipoylprotein + NADH + H+ (R03815, EC 1.8.1.4). Catalysed by dihydrolipoyl dehydrogenase: lpdA (BDGGKGIB_00291).
4. From the substrate of step 2: Glycine + Tetrahydrofolate => Ammonia + 5,10-Methylenetetrahydrofolate. Glycine + Tetrahydrofolate + NAD+ <=> 5,10-Methylenetetrahydrofolate + Ammonia + CO2 + NADH + H+ (R01221, EC 1.4.1.27). Catalysed by glycine cleavage system P protein (glycine dehydrogenase): gcvP; dihydrolipoyl dehydrogenase: lpdA; glycine cleavage system T protein (aminomethyltransferase): gcvT_1; glycine cleavage system H protein: gcvH (BDGGKGIB_01105).

## Citrate cycle, first carbon oxidation, oxaloacetate => 2-oxoglutarate (module M00010, complete in this genome)
1. Oxaloacetate + Acetyl-CoA <=> Citrate. Citrate + CoA <=> Acetyl-CoA + H2O + Oxaloacetate (R00351, EC 2.3.3.5). Catalysed by 2-methylcitrate synthase: gltA (BDGGKGIB_00309).
2. Citrate => Isocitrate. Citrate <=> cis-Aconitate + H2O (R01325, EC 4.2.1.3). Catalysed by aconitate hydratase 2 / 2-methylisocitrate dehydratase: acnB (BDGGKGIB_03149). Then: Isocitrate <=> cis-Aconitate + H2O (R01900, EC 4.2.1.3). Catalysed by aconitate hydratase 2 / 2-methylisocitrate dehydratase: acnB. Alternatively: Citrate <=> Isocitrate (R01324, EC 4.2.1.3). Catalysed by aconitate hydratase 2 / 2-methylisocitrate dehydratase: acnB.
3. Isocitrate => 2-Oxoglutarate. Isocitrate + NADP+ <=> Oxalosuccinate + NADPH + H+ (R01899, EC 1.1.1.42). Catalysed by isocitrate dehydrogenase: icd (BDGGKGIB_01942). Then: Oxalosuccinate <=> 2-Oxoglutarate + CO2 (R00268, EC 1.1.1.42). Catalysed by isocitrate dehydrogenase: icd. Alternatively: Isocitrate + NADP+ <=> 2-Oxoglutarate + CO2 + NADPH + H+ (R00267, EC 1.1.1.42). Catalysed by isocitrate dehydrogenase: icd.

## Pyruvate oxidation, pyruvate => acetyl-CoA (module M00307, complete in this genome)
1. Pyruvate + Thiamin diphosphate => 2-(alpha-Hydroxyethyl)thiamine diphosphate. Pyruvate + Thiamin diphosphate <=> 2-(alpha-Hydroxyethyl)thiamine diphosphate + CO2 (R00014, EC 1.2.4.1). Catalysed by pyruvate dehydrogenase E1 component subunit alpha: acoA (BDGGKGIB_04079); pyruvate dehydrogenase E1 component subunit beta: bfmBAB (BDGGKGIB_00373).
2. 2-(alpha-Hydroxyethyl)thiamine diphosphate + Enzyme N6-(lipoyl)lysine <=> [Dihydrolipoyllysine-residue acetyltransferase] S-acetyldihydrolipoyllysine + Thiamin diphosphate (R03270, EC 1.2.4.1). Catalysed by pyruvate dehydrogenase E1 component subunit alpha: acoA; pyruvate dehydrogenase E1 component subunit beta: bfmBAB.
3. [Dihydrolipoyllysine-residue acetyltransferase] S-acetyldihydrolipoyllysine => Acetyl-CoA + Enzyme N6-(dihydrolipoyl)lysine. Acetyl-CoA + Enzyme N6-(dihydrolipoyl)lysine <=> CoA + [Dihydrolipoyllysine-residue acetyltransferase] S-acetyldihydrolipoyllysine (R02569, EC 2.3.1.12). Catalysed by pyruvate dehydrogenase E2 component (dihydrolipoyllysine-residue acetyltransferase): pdhC (BDGGKGIB_03274).
* Alternative to steps 1-3: Pyruvate => Acetyl-CoA. Pyruvate + CoA + NAD+ <=> Acetyl-CoA + CO2 + NADH + H+ (R00209, EC 1.2.1.104). Catalysed by pyruvate dehydrogenase E1 component subunit alpha: acoA; pyruvate dehydrogenase E1 component subunit beta: bfmBAB; dihydrolipoyl dehydrogenase: lpdA; pyruvate dehydrogenase E2 component (dihydrolipoyllysine-residue acetyltransferase): pdhC. Alternatively: 2 Reduced ferredoxin + Acetyl-CoA + CO2 + 2 H+ <=> 2 Oxidized ferredoxin + Pyruvate + CoA (R01196, EC 1.2.7.1). Catalysed by pyruvate-ferredoxin/flavodoxin oxidoreductase: nifJ (BDGGKGIB_04286). Alternatively: Pyruvate + CoA + Oxidized flavodoxin <=> Acetyl-CoA + CO2 + Reduced flavodoxin (R10866, EC 1.2.8.1). Catalysed by pyruvate-ferredoxin/flavodoxin oxidoreductase: nifJ.
4. Enzyme N6-(dihydrolipoyl)lysine => Enzyme N6-(lipoyl)lysine. Enzyme N6-(dihydrolipoyl)lysine + NAD+ <=> Enzyme N6-(lipoyl)lysine + NADH + H+ (R07618, EC 1.8.1.4). Catalysed by dihydrolipoyl dehydrogenase: lpdA.

## Cysteine biosynthesis, serine => cysteine (module M00021, complete in this genome)
1. L-Serine => O-Acetyl-L-serine. L-Serine + Acetyl-CoA <=> O-Acetyl-L-serine + CoA (R00586, EC 2.3.1.30). Catalysed by serine O-acetyltransferase: cysE_1 (BDGGKGIB_00191), cysE_2 (BDGGKGIB_03784).
2. O-Acetyl-L-serine + Hydrogen sulfide => L-Cysteine. O-Acetyl-L-serine + Hydrogen sulfide <=> L-Cysteine + Acetate (R00897, EC 2.5.1.47). Catalysed by cysteine synthase: cysK1_1 (BDGGKGIB_00130), cbs (BDGGKGIB_02348), cysK1_2 (BDGGKGIB_03355).

## CAM (Crassulacean acid metabolism), dark (module M00168, complete in this genome)
1. Phosphoenolpyruvate + CO2 => Oxaloacetate. Orthophosphate + Oxaloacetate <=> H2O + Phosphoenolpyruvate + CO2 (R00345, EC 4.1.1.31). Catalysed by phosphoenolpyruvate carboxylase: ppc (BDGGKGIB_00924).
2. Oxaloacetate <=> (S)-Malate. (S)-Malate + NAD+ <=> Oxaloacetate + NADH + H+ (R00342, EC 1.1.1.37). Catalysed by malate dehydrogenase: mdh (BDGGKGIB_02264).

## Reductive citrate cycle (Arnon-Buchanan cycle) (module M00173, partly present)
1. Acetyl-CoA <=> Pyruvate. Reaction R01196 (nifJ), as in the alternative to steps 1-3 of module M00307. Alternatively: Reaction R10866 (nifJ), as in the alternative to steps 1-3 of module M00307.
2. Pyruvate => Phosphoenolpyruvate. ATP + Pyruvate + H2O <=> AMP + Phosphoenolpyruvate + Orthophosphate (R00199, EC 2.7.9.2). Catalysed by pyruvate, water dikinase: ppsA_1 (BDGGKGIB_00556), pigC (BDGGKGIB_01058), ppsA_2 (BDGGKGIB_01634), ppsA_3 (BDGGKGIB_02987).
3. Phosphoenolpyruvate => Oxaloacetate. Reaction R00345 (ppc), as in step 1 of module M00168.
4. Oxaloacetate <=> (S)-Malate. Reaction R00342 (mdh), as in step 2 of module M00168.
5. (S)-Malate <=> Fumarate. Reaction R01082. No gene is listed for this step.
6. Fumarate <=> Succinate. Quinone + Succinate <=> Hydroquinone + Fumarate (R02164, EC 1.3.5.1). Catalysed by succinate dehydrogenase flavoprotein subunit: frdA (BDGGKGIB_02326); succinate dehydrogenase iron-sulfur subunit: sdhB (BDGGKGIB_04433); succinate dehydrogenase cytochrome b subunit: sdhE (BDGGKGIB_00089).
7. Succinate <=> Succinyl-CoA. ATP + Succinate + CoA <=> ADP + Orthophosphate + Succinyl-CoA (R00405, EC 6.2.1.5). Catalysed by succinyl-CoA synthetase alpha subunit: sucD (BDGGKGIB_04129); succinyl-CoA synthetase beta subunit: sucC (BDGGKGIB_04128).
8. Succinyl-CoA <=> 2-Oxoglutarate. Reaction R01197. No gene is listed for this step.
9. 2-Oxoglutarate <=> Isocitrate. Reaction R00267 (icd), as in step 3 of module M00010.
10. Isocitrate => cis-Aconitate. Reaction R01900 (acnB), as in step 2 of module M00010.
11. cis-Aconitate => Citrate. Reaction R01325 (acnB), as in step 2 of module M00010.
12. Citrate => (3S)-Citryl-CoA. Reaction R01322. No gene is listed for this step.
13. (3S)-Citryl-CoA => Oxaloacetate + Acetyl-CoA. Reaction R00354. No gene is listed for this step.

## Further reactions
* Acetyl-CoA => Malonyl-CoA. ATP + Acetyl-CoA + HCO3- <=> ADP + Orthophosphate + Malonyl-CoA (R00742, EC 6.4.1.2). Catalysed by acetyl-CoA carboxylase, biotin carboxylase subunit: accC (BDGGKGIB_04438); acetyl-CoA carboxylase carboxyl transferase subunit alpha: accA (BDGGKGIB_04213); acetyl-CoA carboxylase carboxyl transferase subunit beta: accD (BDGGKGIB_04019); acetyl-CoA carboxylase biotin carboxyl carrier protein: accB (BDGGKGIB_01004).
* D-Ribulose 1,5-bisphosphate => 2-Phosphoglycolate + 3-Phospho-D-glycerate. D-Ribulose 1,5-bisphosphate + Oxygen <=> 3-Phospho-D-glycerate + 2-Phosphoglycolate (R03140, EC 4.1.1.39). Catalysed by ribulose-bisphosphate carboxylase large chain: cbbL; ribulose-bisphosphate carboxylase small chain: cbbS.
* Glycine => L-Serine. 5,10-Methylenetetrahydrofolate + Glycine + H2O <=> Tetrahydrofolate + L-Serine (R00945, EC 2.1.2.1). Catalysed by glycine hydroxymethyltransferase: glyA (BDGGKGIB_02977).
* D-Glycerate => 3-Phospho-D-glycerate. ATP + D-Glycerate <=> ADP + 3-Phospho-D-glycerate (R01514, EC 2.7.1.31). Catalysed by D-glycerate 3-kinase: udk (BDGGKGIB_02518).
* (S)-Malate <=> Pyruvate. (S)-Malate + NAD+ <=> Pyruvate + CO2 + NADH + H+ (R00214, EC 1.1.1.38). Catalysed by malate dehydrogenase (oxaloacetate-decarboxylating): BDGGKGIB_02317.
* Acetate <=> Acetyl phosphate. ATP + Acetate <=> ADP + Acetyl phosphate (R00315, EC 2.7.2.1). Catalysed by acetate kinase: ackA (BDGGKGIB_01611).
* Acetate => Acetyl-CoA. ATP + Acetate + CoA <=> AMP + Diphosphate + Acetyl-CoA (R00235, EC 6.2.1.1). Catalysed by acetyl-CoA synthetase: acsA (BDGGKGIB_00723).
* 10-Formyltetrahydrofolate => 5,10-Methenyltetrahydrofolate. 5,10-Methenyltetrahydrofolate + H2O <=> 10-Formyltetrahydrofolate + H+ (R01655, EC 3.5.4.9). Catalysed by methylenetetrahydrofolate dehydrogenase (NADP+) / methenyltetrahydrofolate cyclohydrolase: folD (BDGGKGIB_04383).
* 5,10-Methenyltetrahydrofolate => 5,10-Methylenetetrahydrofolate. 5,10-Methylenetetrahydrofolate + NADP+ <=> 5,10-Methenyltetrahydrofolate + NADPH (R01220, EC 1.5.1.5). Catalysed by methylenetetrahydrofolate dehydrogenase (NADP+) / methenyltetrahydrofolate cyclohydrolase: folD.
* 5,10-Methylenetetrahydrofolate => 5-Methyltetrahydrofolate. 5-Methyltetrahydrofolate + NAD+ <=> 5,10-Methylenetetrahydrofolate + NADH + H+ (R07168, EC 1.5.1.54). Catalysed by methylenetetrahydrofolate reductase (NADH): yitJ (BDGGKGIB_00905).
* Propanoyl-CoA => Propenoyl-CoA. Electron-transferring flavoprotein + Propanoyl-CoA <=> Reduced electron-transferring flavoprotein + Propenoyl-CoA (R04432, EC 1.3.8.1). Catalysed by butyryl-CoA dehydrogenase: mmgC (BDGGKGIB_02943).
* 2-Dehydro-3-deoxy-6-phospho-D-gluconate <=> D-Glyceraldehyde 3-phosphate + Pyruvate (R05605, EC 4.1.2.14). Catalysed by 2-dehydro-3-deoxyphosphogluconate aldolase / (4S)-4-hydroxy-2-oxoglutarate aldolase: eda (BDGGKGIB_01645).
* 3-Phospho-D-glycerate => 3-Phosphonooxypyruvate. 3-Phospho-D-glycerate + NAD+ <=> 3-Phosphonooxypyruvate + NADH + H+ (R01513, EC 1.1.1.95). Catalysed by D-3-phosphoglycerate dehydrogenase / 2-oxoglutarate reductase: serA (BDGGKGIB_03452).
* D-Ribose 5-phosphate <=> 5-Phospho-alpha-D-ribose 1-diphosphate. ATP + D-Ribose 5-phosphate <=> AMP + 5-Phospho-alpha-D-ribose 1-diphosphate (R01049, EC 2.7.6.1). Catalysed by ribose-phosphate pyrophosphokinase: prs (BDGGKGIB_03790).
* 2-Oxoglutarate <=> L-Glutamate. L-Glutamate + NADP+ + H2O <=> 2-Oxoglutarate + Ammonia + NADPH + H+ (R00248, EC 1.4.1.3). Catalysed by glutamate dehydrogenase (NAD(P)+): gdhA (BDGGKGIB_00601).
* (Z)-But-2-ene-1,2,3-tricarboxylate <=> (2S,3R)-3-Hydroxybutane-1,2,3-tricarboxylate. (2S,3R)-3-Hydroxybutane-1,2,3-tricarboxylate <=> (Z)-But-2-ene-1,2,3-tricarboxylate + H2O (R04425, EC 4.2.1.99). Catalysed by aconitate hydratase 2 / 2-methylisocitrate dehydratase: acnB.
* Butanoyl-CoA => Crotonoyl-CoA. Butanoyl-CoA + FAD <=> FADH2 + Crotonoyl-CoA (R01175, EC 1.3.8.1). Catalysed by butyryl-CoA dehydrogenase: mmgC.
* 2-Oxoglutarate => Succinyl-CoA. 2-Oxoglutarate + CoA + NAD+ <=> Succinyl-CoA + CO2 + NADH + H+ (R08549, EC 1.2.1.105). Catalysed by dihydrolipoyl dehydrogenase: lpdA.
* alpha-D-Glucose 6-phosphate <=> beta-D-Fructose 6-phosphate (R02740, EC 5.3.1.9). Catalysed by glucose-6-phosphate isomerase: pgi.
* L-Serine => Ammonia + Pyruvate. L-Serine <=> Pyruvate + Ammonia (R00220, EC 4.3.1.19). Catalysed by threonine dehydratase: ilvA (BDGGKGIB_03196).
* D-Gluconic acid => 6-Phospho-D-gluconate. ATP + D-Gluconic acid <=> ADP + 6-Phospho-D-gluconate (R01737, EC 2.7.1.12). Catalysed by gluconokinase: gntK (BDGGKGIB_04558).
* Formaldehyde => Formate. S-Formylglutathione + H2O <=> Formate + Glutathione (R00527, EC 3.1.2.12). Catalysed by S-formylglutathione hydrolase: BDGGKGIB_02945.
* Formaldehyde => Formate. S-(Hydroxymethyl)glutathione + NAD+ <=> S-Formylglutathione + NADH + H+ (R06983, EC 1.1.1.284). Catalysed by S-(hydroxymethyl)glutathione dehydrogenase / alcohol dehydrogenase: flhA (BDGGKGIB_02947).
* Links beta-D-Glucose and D-Glucono-1,5-lactone. beta-D-Glucose + NAD+ <=> D-Glucono-1,5-lactone + NADH + H+ (R01520, EC 1.1.1.47). Catalysed by glucose 1-dehydrogenase: BDGGKGIB_03466.
* Links beta-D-Glucose and D-Glucono-1,5-lactone. beta-D-Glucose + NADP+ <=> D-Glucono-1,5-lactone + NADPH + H+ (R01521, EC 1.1.1.47). Catalysed by glucose 1-dehydrogenase: BDGGKGIB_03466.

## Modules complete in this genome
* Cysteine biosynthesis, serine => cysteine (M00021)
* Citrate cycle, first carbon oxidation, oxaloacetate => 2-oxoglutarate (M00010)
* Glycolysis, core module involving three-carbon compounds (M00002)
* Pentose phosphate pathway (Pentose phosphate cycle) (M00004)
* PRPP biosynthesis, ribose-5P => PRPP (M00005)
* Pentose phosphate pathway, oxidative phase, glucose-6P => ribulose-5P (M00006)
* Glycolysis (Embden-Meyerhof pathway), glucose => pyruvate (M00001)
* Pentose phosphate pathway, non-oxidative phase, fructose-6P => ribose-5P (M00007)
* Glycine cleavage system (M00621)
* CAM (Crassulacean acid metabolism), dark (M00168)
* Pyruvate oxidation, pyruvate => acetyl-CoA (M00307)
* Reductive pentose phosphate cycle (Calvin cycle) (M00165)
